Cardiolipin Biosynthesis CL(10:0/11:0/13:0/a-13:0) (SMP0175949, PW177641)

Organism: Homo sapiens
Category: Metabolic

Summary
Cardiolipin (CL) is an important component of the inner mitochondrial membrane where it constitutes about 20% of the total lipid composition. It is essential for the optimal function of numerous enzymes that are involved in mitochondrial energy metabolism (Wikipedia). Cardiolipin biosynthesis occurs mainly in the mitochondria, but there also exists an alternative synthesis route for CDP-diacylglycerol that takes place in the endoplasmic reticulum. This second route may supplement this pathway. All membrane-localized enzymes are coloured dark green in the image. First, dihydroxyacetone phosphate (or glycerone phosphate) from glycolysis is used by the cytosolic enzyme glycerol-3-phosphate dehydrogenase [NAD(+)] to synthesize sn-glycerol 3-phosphate. Second, the mitochondrial outer membrane enzyme glycerol-3-phosphate acyltransferase esterifies an acyl-group to the sn-1 position of sn-glycerol 3-phosphate to form 1-acyl-sn-glycerol 3-phosphate (lysophosphatidic acid or LPA). Third, the enzyme 1-acyl-sn-glycerol-3-phosphate acyltransferase converts LPA into phosphatidic acid (PA or 1,2-diacyl-sn-glycerol 3-phosphate) by esterifying an acyl-group to the sn-2 position of the glycerol backbone. PA is then transferred to the inner mitochondrial membrane to continue cardiolipin synthesis. Fourth, magnesium-dependent phosphatidate cytidylyltransferase catalyzes the conversion of PA into CDP-diacylglycerol. Fifth, CDP-diacylglycerol--glycerol-3-phosphate 3-phosphatidyltransferase synthesizes phosphatidylglycerophosphate (PGP). Sixth, phosphatidylglycerophosphatase and protein-tyrosine phosphatase dephosphorylates PGP to form phosphatidylglycerol (PG). Last, cardiolipin synthase catalyzes the synthesis of cardiolipin by transferring a phosphatidyl group from a second CDP-diacylglycerol to PG. It requires a divalent metal cation cofactor.

Reactions among these elements
1. Dihydroxyacetone phosphate + NADH => Glycerol 3-phosphate + NAD; enzyme: Glycerol-3-phosphate dehydrogenase [NAD(+)], cytoplasmic (GPD1)
2. Decanoyl-CoA + Glycerol 3-phosphate => Coenzyme A + LysoPA(10:0/0:0); enzyme: Glycerol-3-phosphate acyltransferase (GPAM), glycerol-3-phosphate acyltransferase

Proteins
Glycerol-3-phosphate dehydrogenase [NAD(+)], cytoplasmic (GPD1, P21695); 1-Acyl-sn-glycerol-3-phosphate acyltransferase epsilon (AGPAT5, Q9NUQ2); Phosphatidate cytidylyltransferase 2 (CDS2, O95674); CDP-diacylglycerol--glycerol-3-phosphate 3-phosphatidyltransferase, mitochondrial (PGS1, Q32NB8); Phosphatidylglycerophosphatase and protein-tyrosine phosphatase 1 (PTPMT1, Q8WUK0); Cardiolipin synthase (CRLS1, Q9UJA2); Glycerol-3-phosphate acyltransferase

Genes in the diagram
GPAM

Metabolites
Coenzyme A; Cytidine monophosphate; Cytidine triphosphate; Decanoyl-CoA; Dihydroxyacetone phosphate; Glycerol 3-phosphate; Hydrogen Ion; LysoPA(10:0/0:0); NAD; NADH; PG(16:0/16:0); Phosphate; Pyrophosphate; Undecanoyl-CoA; Water

References
PMID 16678169, PMID 21173190, PMID 22409430, PMID 18238778, PMID 16460752, PMID 24549054, PMID 7772607, PMID 14702039, PMID 17974005